Pathway: Taurine and hypotaurine metabolism - Bifidobacterium dentium JCM 1195 = DSM 20436
KEGG pathway bdn00430
Organism: Bifidobacterium dentium JCM 1195 = DSM 20436 (Prokaryotes > Bacteria > Actinomycetota > Bifidobacterium)
The steps and any description are KEGG's general ones. This genome's genes are matched to them by orthology.
Class: Metabolism > Metabolism of other amino acids

[Phosphate acetyltransferase-acetate kinase pathway, acetyl-CoA => acetate (module M00579, complete in this genome)]
1) Acetyl-CoA <=> Acetyl phosphate. Acetyl-CoA + Orthophosphate <=> CoA + Acetyl phosphate (R00230, EC 2.3.1.8). Catalysed by phosphate acetyltransferase: BBDE_0964.
2) Acetyl phosphate <=> Acetate. ATP + Acetate <=> ADP + Acetyl phosphate (R00315, EC 2.7.2.1). Catalysed by acetate kinase: BBDE_0965.

[Further reactions]
- L-Cysteate => Taurine. L-Cysteate <=> Taurine + CO2 (R01682, EC 4.1.1.15). Catalysed by glutamate decarboxylase: BBDE_1657.
- 3-Sulfino-L-alanine => Hypotaurine. 3-Sulfino-L-alanine <=> Hypotaurine + CO2 (R02466, EC 4.1.1.15). Catalysed by glutamate decarboxylase: BBDE_1657.

[Modules complete in this genome]
- Phosphate acetyltransferase-acetate kinase pathway, acetyl-CoA => acetate (M00579)
